Amino sugar and nucleotide sugar metabolism - Glaesserella parasuis ZJ0906
KEGG pathway hpaz00520
Organism: Glaesserella parasuis ZJ0906 (Prokaryotes > Bacteria > other Gammaproteobacteria > Glaesserella)
Genes are placed on KEGG's reference pathway by orthology. The organism may not use every step.
Class: Metabolism > Glycan biosynthesis and metabolism

UDP-MurNAc biosynthesis, Fru-6P => UDP-MurNAc (module M00995, complete in this genome)
1) D-Fructose 6-phosphate => D-Glucosamine 6-phosphate. L-Glutamine + D-Fructose 6-phosphate <=> L-Glutamate + D-Glucosamine 6-phosphate (R00768, EC 2.6.1.16). Catalysed by glutamine---fructose-6-phosphate transaminase (isomerizing): K756_10835.
2) D-Glucosamine 6-phosphate <=> alpha-D-Glucosamine 1-phosphate. alpha-D-Glucosamine 1-phosphate <=> D-Glucosamine 6-phosphate (R02060, EC 5.4.2.10). Catalysed by phosphoglucosamine mutase: glmM (K756_01555).
3) alpha-D-Glucosamine 1-phosphate => N-Acetyl-alpha-D-glucosamine 1-phosphate. Acetyl-CoA + alpha-D-Glucosamine 1-phosphate <=> CoA + N-Acetyl-alpha-D-glucosamine 1-phosphate (R05332, EC 2.3.1.157). Catalysed by bifunctional UDP-N-acetylglucosamine pyrophosphorylase / glucosamine-1-phosphate N-acetyltransferase: glmU (K756_05465).
4) N-Acetyl-alpha-D-glucosamine 1-phosphate => UDP-N-acetyl-alpha-D-glucosamine. UTP + N-Acetyl-alpha-D-glucosamine 1-phosphate <=> Diphosphate + UDP-N-acetyl-alpha-D-glucosamine (R00416, EC 2.7.7.23). Catalysed by bifunctional UDP-N-acetylglucosamine pyrophosphorylase / glucosamine-1-phosphate N-acetyltransferase: glmU.
5) UDP-N-acetyl-alpha-D-glucosamine => UDP-N-acetyl-3-(1-carboxyvinyl)-D-glucosamine. Phosphoenolpyruvate + UDP-N-acetyl-alpha-D-glucosamine <=> UDP-N-acetyl-3-(1-carboxyvinyl)-D-glucosamine + Orthophosphate (R00660, EC 2.5.1.7). Catalysed by UDP-N-acetylglucosamine 1-carboxyvinyltransferase: K756_02980.
6) UDP-N-acetyl-3-(1-carboxyvinyl)-D-glucosamine => UDP-N-acetylmuramate. UDP-N-acetylmuramate + NAD+ <=> UDP-N-acetyl-3-(1-carboxyvinyl)-D-glucosamine + NADH + H+ (R03191, EC 1.3.1.98). Catalysed by UDP-N-acetylmuramate dehydrogenase: murB (K756_00160). Alternatively: UDP-N-acetylmuramate + NADP+ <=> UDP-N-acetyl-3-(1-carboxyvinyl)-D-glucosamine + NADPH + H+ (R03192, EC 1.3.1.98). Catalysed by UDP-N-acetylmuramate dehydrogenase: murB.

UDP-Gal biosynthesis, Gal => UDP-Gal (module M00554, complete in this genome)
1) alpha-D-Galactose => alpha-D-Galactose 1-phosphate. ATP + alpha-D-Galactose <=> ADP + alpha-D-Galactose 1-phosphate (R01092, EC 2.7.1.6). Catalysed by galactokinase: K756_11390.
2) alpha-D-Galactose 1-phosphate <=> UDP-alpha-D-galactose. UDP-glucose + alpha-D-Galactose 1-phosphate <=> D-Glucose 1-phosphate + UDP-alpha-D-galactose (R00955, EC 2.7.7.12). Catalysed by UDPglucose--hexose-1-phosphate uridylyltransferase: K756_08705.

GDP-Man biosynthesis, Fru-6P => GDP-Man (module M01000, partly present)
1) D-Fructose 6-phosphate <=> D-Mannose 6-phosphate. D-Mannose 6-phosphate <=> D-Fructose 6-phosphate (R00772, EC 5.3.1.8). Catalysed by mannose-6-phosphate isomerase: K756_11610.
2) D-Mannose 6-phosphate <=> D-Mannose 1-phosphate (R01818, EC 5.4.2.8). Catalysed by phosphomannomutase: K756_01690.
3) D-Mannose 1-phosphate <=> GDP-mannose. Reaction R00885. No gene is listed for this step.

Further reactions
1,6-Anhydro-N-acetyl-beta-muramate => N-Acetylmuramic acid 6-phosphate. ATP + 1,6-Anhydro-N-acetyl-beta-muramate + H2O <=> ADP + N-Acetylmuramic acid 6-phosphate (R12755, EC 2.7.1.170). Catalysed by anhydro-N-acetylmuramic acid kinase: anmK (K756_03165).
D-Glucose 1-phosphate <=> UDP-glucose. UTP + D-Glucose 1-phosphate <=> Diphosphate + UDP-glucose (R00289, EC 2.7.7.9). Catalysed by UTP--glucose-1-phosphate uridylyltransferase: K756_03600.
N-Acetyl-D-glucosamine => N-Acetyl-D-glucosamine 6-phosphate. ATP + N-Acetyl-D-glucosamine <=> ADP + N-Acetyl-D-glucosamine 6-phosphate (R01201, EC 2.7.1.59). Catalysed by N-acetylglucosamine kinase: K756_00360.
UDP-glucose <=> UDP-alpha-D-galactose (R00291, EC 5.1.3.2). Catalysed by UDP-glucose 4-epimerase: K756_01595.
D-Glucosamine 6-phosphate => D-Fructose 6-phosphate. D-Glucosamine 6-phosphate + H2O <=> D-Fructose 6-phosphate + Ammonia (R00765, EC 3.5.99.6). Catalysed by glucosamine-6-phosphate deaminase: nagB (K756_08640).
UDP-N-acetyl-alpha-D-glucosamine <=> UDP-N-acetyl-D-mannosamine (R00420, EC 5.1.3.14). Catalysed by UDP-N-acetylglucosamine 2-epimerase (non-hydrolysing): K756_11805.
N-Acetyl-D-mannosamine => N-Acetyl-D-mannosamine 6-phosphate. ATP + N-Acetyl-D-mannosamine <=> ADP + N-Acetyl-D-mannosamine 6-phosphate (R02705, EC 2.7.1.60). Catalysed by N-acylmannosamine kinase: K756_00590.
N-Acetyl-D-mannosamine 6-phosphate <=> N-Acetyl-D-glucosamine 6-phosphate. N-Acetyl-D-glucosamine 6-phosphate <=> N-Acetyl-D-mannosamine 6-phosphate (R02087, EC 5.1.3.9). Catalysed by N-acylglucosamine-6-phosphate 2-epimerase: K756_00585.
N-Acetyl-D-glucosamine 6-phosphate => D-Glucosamine 6-phosphate. N-Acetyl-D-glucosamine 6-phosphate + H2O <=> D-Glucosamine 6-phosphate + Acetate (R02059, EC 3.5.1.25). Catalysed by N-acetylglucosamine-6-phosphate deacetylase: K756_08645.
N-Acetyl-D-glucosamine => N-Acetyl-D-glucosamine 6-phosphate. Protein N(pi)-phospho-L-histidine + N-Acetyl-D-glucosamine <=> Protein histidine + N-Acetyl-D-glucosamine 6-phosphate (R05199, EC 2.7.1.193). Catalysed by sugar PTS system EIIA component: K756_02130.
Chitobiose => N-Acetyl-D-glucosamine. Chitobiose + H2O <=> 2 N-Acetyl-D-glucosamine (R00022, EC 3.2.1.52). Catalysed by beta-N-acetylhexosaminidase: K756_02395.
N-Acetylmuramic acid 6-phosphate <=> N-Acetyl-D-glucosamine 6-phosphate. (R)-Lactate + N-Acetyl-D-glucosamine 6-phosphate <=> N-Acetylmuramic acid 6-phosphate + H2O (R08555, EC 4.2.1.126). Catalysed by N-acetylmuramic acid 6-phosphate etherase: murQ (K756_03160).
N-Acetylmuramate => N-Acetylmuramic acid 6-phosphate. N-Acetylmuramate + Protein N(pi)-phospho-L-histidine <=> N-Acetylmuramic acid 6-phosphate + Protein histidine (R08559, EC 2.7.1.192). Catalysed by sugar PTS system EIIA component: K756_02130.
alpha-D-Glucose 6-phosphate <=> beta-D-Fructose 6-phosphate (R02740, EC 5.3.1.9). Catalysed by glucose-6-phosphate isomerase: pgi (K756_00760).
alpha-D-Glucose 6-phosphate <=> D-Fructose 6-phosphate (R13199, EC 5.3.1.9). Catalysed by glucose-6-phosphate isomerase: pgi.
D-Glucose 1-phosphate <=> ADP-glucose. ATP + D-Glucose 1-phosphate <=> Diphosphate + ADP-glucose (R00948, EC 2.7.7.27). Catalysed by glucose-1-phosphate adenylyltransferase: glgC (K756_05100).
D-Mannose => D-Mannose 6-phosphate. Protein N(pi)-phospho-L-histidine + D-Mannose <=> Protein histidine + D-Mannose 6-phosphate (R02630, EC 2.7.1.191). Catalysed by mannose PTS system EIIA component: K756_06120; mannose PTS system EIIAB component: K756_11630; mannose PTS system EIIC component: K756_06105, K756_11625; mannose PTS system EIID component: K756_06110, K756_11620.
D-Fructose => D-Fructose 6-phosphate. ATP + D-Fructose <=> ADP + D-Fructose 6-phosphate (R00760, EC 2.7.1.4). Catalysed by fructokinase: K756_11375.
D-Glucose => alpha-D-Glucose 6-phosphate. Protein N(pi)-phospho-L-histidine + D-Glucose <=> Protein histidine + alpha-D-Glucose 6-phosphate (R02738, EC 2.7.1.199). Catalysed by sugar PTS system EIIA component: K756_02130.

Modules complete in this genome
UDP-Gal biosynthesis, Gal => UDP-Gal (M00554)
UDP-GlcNAc biosynthesis, prokaryotes, Fru-6P => UDP-GlcNAc (M00909)
UDP-MurNAc biosynthesis, Fru-6P => UDP-MurNAc (M00995)
